One subsystem of Gut microbiome atlas model msp_0076, a genome-scale metabolic model of Blautia wexlerae (metagenomic species pangenome msp_0076): 7 reactions.
The model file names no subsystems; reactions are grouped by the subsystem or pathway that their identifiers have in BiGG, VMH, KEGG or MetaCyc, so a group may be only a fragment of its pathway.

reaction | equation | compartment | EC | gene rule | PMID
ATP:D-glucose 6-phosphotransferase | ATP + D-Glucose => ADP + D-glucose-6-phosphate | cytosol | 2.7.1.1, 2.7.1.2 | - | -
myo-Inositol:NAD+ 2-oxidoreductase | NADH + H+ + 2-Inosose => NAD + L-Inositol | cytosol | 1.1.1.18 | - | -
1D-myo-Inositol 3-phosphate phosphahydrolase | H2O + Inositol 3-phosphate => Phosphate + H+ + L-Inositol | cytosol | 3.1.3.25 | - | -
dTTP:alpha-D-glucose-1-phosphate thymidylyltransferase | Glucose-1-phosphate + TTP <=> PPi + dTDPglucose | cytosol | 2.7.7.24, 2.7.7.33 | - | -
dTDPglucose 4,6-hydro-lyase | dTDPglucose => H2O + dTDP-4-oxo-6-deoxy-D-glucose | cytosol | 4.2.1.46 | - | -
dTDP-4-dehydro-6-deoxy-D-glucose 3,5-epimerase | dTDP-4-oxo-6-deoxy-D-glucose <=> dTDP-4-oxo-L-rhamnose | cytosol | 5.1.3.13 | - | -
dTDP-6-deoxy-L-mannose:NADP+ 4-oxidoreductase | NADPH + H+ + dTDP-4-oxo-L-rhamnose => NADP + dTDP-rhamnose | cytosol | 1.1.1.133 | - | -

Subsystem: Streptomycin biosynthesis